Fatty acid biosynthesis in Gardnerella vaginalis
Subsystem of 2702.484 (emmamglass/bacterialvaginosis_interactions), a genome-scale metabolic model of Gardnerella vaginalis. It holds 34 reactions and 7 genes.
The model file names no subsystems; reactions are grouped by the subsystem or pathway that their identifiers have in BiGG, VMH, KEGG or MetaCyc, so a group may be only a fragment of its pathway.
The model names genes by KEGG entries, such as gva:HMPREF0424_0812. These are probably homologs, not this organism's own genes.

reaction | equation | compartment | EC | gene rule | PMID
Acyl-Coenzyme A Ligase | Palmitate + ATP + CoA → Palmitoyl-CoA + PPi + AMP + H+ | cytosol | 6.2.1.3 | gva:HMPREF0424_0812 or gva:HMPREF0424_0860 or gva:HMPREF0424_0949 | -
[Acyl-Carrier-Protein] Acetyltransferase | CoA + H+ + hexadecanoyl-acp ⇌ Palmitoyl-CoA + ACP | cytosol | - | - | -
3-oxoacyl-[acyl-carrier-protein] synthase | Myristoyl-ACP + Malonyl-acyl-carrierprotein- ⇌ ACP + CO2 + 3-oxohexadecanoyl-acp | cytosol | 2.3.1.179, 2.3.1.180, 2.3.1.41 | gva:HMPREF0424_1197 | -
(3R)-3-Hydroxypalmitoyl-[acyl-carrier-protein]:NADP+ oxidoreductase | R-3-hydroxypalmitoyl-acyl-carrierprotein- + NADP + 2 H+ ⇌ 3-oxohexadecanoyl-acp + NADPH | cytosol | 1.1.1.100, 2.3.1.85, 2.3.1.86 | dwd:DSCW_59070 or gva:HMPREF0424_1197 | -
Acetoacetyl-[Acyl-Carrier Protein] Synthase | Acetyl-ACP + Malonyl-acyl-carrierprotein- ⇌ CO2 + Acetoacetyl-ACP + ACP | cytosol | 2.3.1.179, 2.3.1.180, 2.3.1.41 | gva:HMPREF0424_1197 | -
(3R)-3-Hydroxybutanoyl-[acyl-carrier protein]:NADP+ oxidoreductase | (R)-3-Hydroxybutanoyl-[acyl-carrier protein] + NADP ⇌ Acetoacetyl-ACP + NADPH | cytosol | 1.1.1.100, 2.3.1.85, 2.3.1.86 | dwd:DSCW_59070 or gva:HMPREF0424_1197 | -
3-Oxoacyl-[Acyl-Carrier-Protein] Synthase Homolog | hexadecanoyl-acp + H+ + Malonyl-acyl-carrierprotein- ⇌ 3-Oxostearoyl-[acp] + CO2 + ACP | cytosol | 2.3.1.-, 2.3.1.179, 2.3.1.41 | gva:HMPREF0424_1197 | -
Beta-Ketoacyl-Acp Synthetase | Dodecanoyl-ACP + Malonyl-acyl-carrierprotein- ⇌ CO2 + 3-oxotetradecanoyl-acp + ACP | cytosol | 2.3.1.179, 2.3.1.180, 2.3.1.41 | gva:HMPREF0424_1197 | -
3-Oxo-Meristoyl-[Acyl-Carrier Protein] Reductase | HMA + NADP ⇌ 3-oxotetradecanoyl-acp + NADPH | cytosol | 1.1.1.100, 2.3.1.85, 2.3.1.86 | dwd:DSCW_59070 or gva:HMPREF0424_1197 | -
3-oxo-dodecanoyl-[acyl-carrier protein] synthase | Decanoyl-ACP + Malonyl-acyl-carrierprotein- ⇌ CO2 + 3-oxododecanoyl-acp + ACP | cytosol | 2.3.1.179, 2.3.1.180, 2.3.1.41 | gva:HMPREF0424_1197 | -
3-Oxo-Dodecanoyl-[Acyl-Carrier Protein] Reductase | D-3-Hydroxydodecanoyl-[acp] + NADP ⇌ 3-oxododecanoyl-acp + NADPH | cytosol | 1.1.1.100, 2.3.1.85, 2.3.1.86 | dwd:DSCW_59070 or gva:HMPREF0424_1197 | -
FabD | Malonyl-CoA + H+ + ACP ⇌ CoA + Malonyl-acyl-carrierprotein- | cytosol | 2.3.1.39, 2.3.1.85, 2.3.1.86 | gva:HMPREF0424_1197 | -
3-oxo-decanoyl-[acyl-carrier protein] synthase | Octanoyl-ACP + Malonyl-acyl-carrierprotein- ⇌ CO2 + 3-oxodecanoyl-acp + ACP | cytosol | 2.3.1.179, 2.3.1.180, 2.3.1.41 | gva:HMPREF0424_1197 | -
(3R)-3-Hydroxydecanoyl-[acyl-carrier-protein]:NADP+ oxidoreductase | (R)-3-Hydroxydecanoyl-[acyl-carrier protein] + NADP ⇌ 3-oxodecanoyl-acp + NADPH + H+ | cytosol | 1.1.1.100, 2.3.1.85, 2.3.1.86 | dwd:DSCW_59070 or gva:HMPREF0424_1197 | -
3-oxoacyl-[acyl-carrier-protein] synthase III, beta-ketoacyl-ACP synthase III / 3-ketoacyl-acyl carrier protein synthase III (KAS III) | Acetyl-CoA + ACP ⇌ CoA + Acetyl-ACP | cytosol | 2.3.1.179, 2.3.1.180, 2.3.1.38 | gva:HMPREF0424_1197 | -
3-oxo-hexanoyl-[acyl-carrier protein] synthase | Butyryl-ACP + Malonyl-acyl-carrierprotein- ⇌ CO2 + 3-Oxohexanoyl-[acp] + ACP | cytosol | 2.3.1.179, 2.3.1.180, 2.3.1.41 | gva:HMPREF0424_1197 | -
3-Hydroxyhexanoyl-[Acyl-Carrier Protein] Reductase | D-3-Hydroxyhexanoyl-[acp] + NADP ⇌ 3-Oxohexanoyl-[acp] + NADPH | cytosol | 1.1.1.100, 2.3.1.85, 2.3.1.86 | dwd:DSCW_59070 or gva:HMPREF0424_1197 | -
3-oxo-octanoyl-[acyl-carrier protein] synthase | H+ + Hexanoyl-ACP + Malonyl-acyl-carrierprotein- ⇌ CO2 + 3-oxooctanoyl-acp + ACP | cytosol | 2.3.1.179, 2.3.1.180, 2.3.1.41 | gva:HMPREF0424_1197 | -
(3R)-3-Hydroxyoctanoyl-[acyl-carrier-protein]:NADP+ oxidoreductase | (R)-3-Hydroxyoctanoyl-[acyl-carrier protein] + NADP ⇌ 3-oxooctanoyl-acp + NADPH + H+ | cytosol | 1.1.1.100, 2.3.1.85, 2.3.1.86 | dwd:DSCW_59070 or gva:HMPREF0424_1197 | -
Trans Dodec-2-Enoyl-[Acp] Reductase | Dodecanoyl-ACP + NAD ⇌ (2E)-Dodecenoyl-[acp] + NADH + 2 H+ | cytosol | 1.3.1.9, 2.3.1.86 | gva:HMPREF0424_1197 or sgy:Sgly_3035 | -
Fatty-Acid Synthase | D-3-Hydroxydodecanoyl-[acp] ⇌ H2O + (2E)-Dodecenoyl-[acp] | cytosol | 2.3.1.85, 2.3.1.86, 4.2.1.58 | gva:HMPREF0424_1197 | -
2enoyl-acp reductase (c10:0) | Decanoyl-ACP + NAD ⇌ (2E)-Decenoyl-[acp] + NADH + 2 H+ | cytosol | 1.3.1.9, 2.3.1.86 | gva:HMPREF0424_1197 or sgy:Sgly_3035 | -
Fatty-Acid Synthase | (R)-3-Hydroxydecanoyl-[acyl-carrier protein] ⇌ H2O + H+ + (2E)-Decenoyl-[acp] | cytosol | 2.3.1.85, 2.3.1.86, 4.2.1.58 | gva:HMPREF0424_1197 | -
Fatty-Acid Synthase | (R)-3-Hydroxyoctanoyl-[acyl-carrier protein] ⇌ (2E)-Octenoyl-[acp] + H2O | cytosol | 2.3.1.85, 2.3.1.86, 4.2.1.58 | gva:HMPREF0424_1197 | -
Trans Oct-2-Enoyl-[Acp] Reductase | Octanoyl-ACP + NAD ⇌ NADH + H+ + (2E)-Octenoyl-[acp] | cytosol | 1.3.1.9, 2.3.1.86 | gva:HMPREF0424_1197 or sgy:Sgly_3035 | -
Fatty-Acid Synthase | HMA ⇌ (2E)-Tetradecenoyl-[acp] + H2O | cytosol | 2.3.1.85, 2.3.1.86, 4.2.1.59 | gva:HMPREF0424_1197 | -
C-acyltransferase(decarboxylating, oxoacyl- and enoyl-reducing) | NAD + Myristoyl-ACP ⇌ NADH + 2 H+ + (2E)-Tetradecenoyl-[acp] | cytosol | 1.3.1.9, 2.3.1.86 | gva:HMPREF0424_1197 or sgy:Sgly_3035 | -
2enoyl-acp reductase (c16:0) | NAD + hexadecanoyl-acp ⇌ (2E)-Hexadecenoyl-[acp] + NADH + H+ | cytosol | 1.3.1.9, 2.3.1.86 | gva:HMPREF0424_1197 or sgy:Sgly_3035 | -
Fatty-Acid Synthase | 2 H+ + R-3-hydroxypalmitoyl-acyl-carrierprotein- ⇌ H2O + (2E)-Hexadecenoyl-[acp] | cytosol | 2.3.1.85, 2.3.1.86, 4.2.1.61 | gva:HMPREF0424_1197 | -
Trans Hex-2-Enoyl-[Acp]-Reductase | Hexanoyl-ACP + NAD ⇌ (2E)-Hexenoyl-[acp] + NADH + H+ | cytosol | 1.3.1.9, 2.3.1.86 | gva:HMPREF0424_1197 or sgy:Sgly_3035 | -
Fatty-Acid Synthase | D-3-Hydroxyhexanoyl-[acp] ⇌ H2O + (2E)-Hexenoyl-[acp] | cytosol | 2.3.1.85, 2.3.1.86, 4.2.1.58 | gva:HMPREF0424_1197 | -
2enoyl-acp reductase (c4:0) | Butyryl-ACP + NAD ⇌ But-2-enoyl-[acyl-carrier protein] + NADH + 2 H+ | cytosol | 1.3.1.9, 2.3.1.86 | gva:HMPREF0424_1197 or sgy:Sgly_3035 | -
Crotonoyl-[Acyl-Carrier-Protein] Hydratase | (R)-3-Hydroxybutanoyl-[acyl-carrier protein] ⇌ H2O + But-2-enoyl-[acyl-carrier protein] | cytosol | 4.2.1.58 | gva:HMPREF0424_1197 | -
ACCOACr | ATP + Acetyl-CoA + H2CO3 → ADP + Phosphate + H+ + Malonyl-CoA | cytosol | 6.4.1.2 | gva:HMPREF0424_1199 | -

Genes: gva:HMPREF0424_0812, gva:HMPREF0424_0860, gva:HMPREF0424_0949, dwd:DSCW_59070, gva:HMPREF0424_1197, sgy:Sgly_3035, gva:HMPREF0424_1199